Butanoate metabolism in an organism or community that the file does not name
Subsystem of SRR9275015.asm1 (Gibbons-Lab/2021_microbiome_course_data), a genome-scale metabolic model of an organism or community that the file does not name. It holds 13 reactions and 8 genes.
The model file names no subsystems; reactions are grouped by the subsystem or pathway that their identifiers have in BiGG, VMH, KEGG or MetaCyc, so a group may be only a fragment of its pathway.

- Butanol + NADP+ → Butanal + H+ + NADPH in the cytosol. Alcohol dehydrogenase (butanol) NADP depnedent (EC 1.1.1.-, 1.1.1.1, 1.1.1.188, 1.1.1.2, 1.1.1.21), encoded by k141_45_24.
- Butanal + H+ + NADH ⇌ 1-Butanol + NAD+ in the cytosol. Butanol synthase (EC 1.1.1.-), encoded by k141_45_24.
- Butanal + H+ + NADPH → 1-Butanol + NADP+ in the cytosol. Butanol synthase (NADPH) (EC 1.1.1.-, 1.1.1.1, 1.1.1.188, 1.1.1.2, 1.1.1.21), encoded by k141_45_24 or k141_54_25.
- (R)-3-Hydroxybutanoate + NAD+ ⇌ Acetoacetate + H+ + NADH in the cytosol. 3-HYDROXYBUTYRATE-DEHYDROGENASE-RXN (EC 1.1.1.30), encoded by k141_79_143.
- Butanoyl-CoA + H+ + NADPH → Butanal + CoA + NADP+ in the cytosol. BNOCA, encoded by k141_45_24.
- Butanoyl-CoA + H+ + NADH → Butanal + CoA + NAD+ in the cytosol. Butyryl-coA reductase (NADH) (EC 1.2.1.10, 1.2.1.57, 1.2.1.87), encoded by k141_45_24.
- R R 2 3 Butanediol + NAD+ ⇌ R Acetoin + H+ + NADH in the cytosol. R R  butanediol dehydrogenase (EC 1.1.1.4), encoded by k141_79_6.
- ATP + Butyrate (n-C4:0) ⇌ ADP + Butanoyl phosphate in the cytosol. Butyrate kinase (EC 2.7.2.7), no gene assigned.
- Butanoyl-CoA + Phosphate ⇌ Butanoyl phosphate + CoA in the cytosol. Phosphate butyryltransferase (EC 2.3.1.19), encoded by k141_23_13.
- Acetoacetyl-CoA + H+ + NADPH ⇌ (S)-3-Hydroxybutanoyl-CoA + NADP+ in the cytosol. 3-Hydroxybutanoyl-CoA:NADP+ oxidoreductase (EC 1.1.1.157, 1.1.1.35), encoded by k141_62_70.
- CO2 + H2O ⇌ H+ + Bicarbonate in the cytosol. HCO3 equilibration reaction (EC 4.2.1.1), encoded by k141_66_55 (can also be spontaneous).
- Hydroxymethylglutaryl CoA → Acetoacetate + Acetyl-CoA in the cytosol. HMGL_2, encoded by k141_62_70.
- Acetaldehyde + Acetyl-CoA + H+ + NADH ⇌ S-acetoin + CoA + NAD+ in the cytosol. AAAN, encoded by k141_59_97.